One subsystem of Path2Models BMID000000142679, a genome-scale metabolic model of Desulfomonile tiedjei (strain ATCC 49306 / DSM 6799 / DCB-1): 2 reactions and 4 genes.
The model assigns no subsystems; reactions are grouped by the KEGG pathway of their KEGG reaction, so a group may be only a fragment of its pathway. Arrows are two-way because the pipeline did not curate directions.

1. L-Phenylalanine:2-oxoglutarate aminotransferase, EC 2.6.1.1, 2.6.1.24, 2.6.1.42, 2.6.1.5, 2.6.1.57, 2.6.1.58, 2.6.1.60, 2.6.1.7, 2.6.1.9
   2-oxoglutarate + L-phenylalanine <=> keto-phenylpyruvate + L-glutamate  (intracellular)
   Genes: Desti_3578 or Desti_3894 or Desti_3051 or Desti_3628
   KEGG R00694

2. L-phenylalanine:pyruvate aminotransferase, EC 2.6.1.58
   pyruvate + L-phenylalanine <=> keto-phenylpyruvate + L-alanine zwitterion  (intracellular)
   Genes: Desti_3051 or Desti_3578 or Desti_3628 or Desti_3894
   KEGG R00692

Subsystem: Tropane, piperidine and pyridine alkaloid biosynthesis